Generated from BioCyc Pathway/Genome Database (djinnome/ypes214092cyc): NAD salvage pathway I (PNC VI cycle)
Organism: an organism or community that the file does not name
4 reactions and 2 genes.

reaction | equation | compartment | EC | gene rule | PMID
Nicotinamide-D-ribonucleotide amidohydrolase | beta-nicotinamide D-ribonucleotide + H2O => ammonium + beta-nicotinate D-ribonucleotide | CCO-CYTOSOL | 3.5.1.42 | - | -
Nicotinamide D-ribonucleotide phosphoribohydrolase | beta-nicotinamide D-ribonucleotide + H2O => D-ribofuranose 5-phosphate + nicotinamide + H+ | CCO-CYTOSOL | 3.2.2.14 | - | -
Nicotinamide amidohydrolase | nicotinamide + H2O => ammonium + nicotinate | CCO-CYTOSOL | 3.5.1.19 | YPO2160 | -
Nicotinate D-ribonucleotide:pyrophosphate phosphoribosyltransferase | nicotinate + 5-phospho-alpha-D-ribose 1-diphosphate + ATP + H2O => beta-nicotinate D-ribonucleotide + diphosphate + ADP + phosphate | CCO-CYTOSOL | 6.3.4.21 | YPO1413 | -

Genes: YPO2160, YPO1413